AGORA2 Pseudomonas aeruginosa PGPR2: genome-scale metabolic model of Pseudomonas aeruginosa PGPR2 (version 2.01)
AGORA2 reconstructs the metabolism of human-associated microbes: drafts from KBase/ModelSEED refined with the DEMETER pipeline (Heinken et al. 2023, PMID 36658342).

The model has 1695 reactions, 1435 metabolites and 958 genes. Metabolites by compartment: cytoplasm 1111, extracellular 162, periplasm 162.
Reactions are grouped by the subsystem they have in other AGORA2 strains.

Subsystems (reactions, genes):
- Transport, periplasmatic: 351, 0
- Exchange/demand reaction: 178, 100
- Glycerophospholipid metabolism: 177, 24
- Fatty acid synthesis: 118, 34
- Nucleotide interconversion: 54, 33
- Valine, leucine, and isoleucine metabolism: 49, 54
- Arginine and proline metabolism: 33, 37
- Cell wall biosynthesis: 33, 20
- Lipopolysaccharide biosynthesis: 31, 14
- Vitamin B12 metabolism: 30, 26
- Respiration: 27, 22
- Glycolysis/gluconeogenesis: 26, 40
- Glycine, serine, alanine, and threonine metabolism: 23, 37
- Ubiquinone and other terpenoid-quinone biosynthesis: 22, 10
- Citric acid cycle: 22, 23
- Folate metabolism: 22, 21
- Pentose phosphate pathway: 21, 18
- Methionine and cysteine metabolism: 20, 26
- Lysine metabolism: 19, 19
- Histidine metabolism: 19, 25
- Peptide metabolism: 18, 4
- Pyruvate metabolism: 17, 27
- NAD metabolism: 16, 17
- Glyoxylate and dicarboxylate metabolism: 16, 24
- Tyrosine metabolism: 15, 25
- Biotin metabolism: 15, 6
- Phenylalanine metabolism: 15, 26
- Vitamin B6 metabolism: 14, 14
- Vitamin B2 metabolism: 13, 12
- Terpenoid backbone biosynthesis: 13, 7
- Butanoate metabolism: 12, 17
- Purine catabolism: 12, 14
- CoA synthesis: 12, 13
- Purine synthesis: 12, 12
- Thiamine metabolism: 12, 16
- Pyrimidine catabolism: 12, 10
- Tryptophan metabolism: 11, 23
- Benzoate degradation: 10, 16
- Glutamate metabolism: 10, 12
- Alanine and aspartate metabolism: 10, 27
- Propanoate metabolism: 9, 24
- Fatty acid oxidation: 9, 14
- Fructose and mannose metabolism: 9, 11
- Sulfur metabolism: 9, 18
- Pyrimidine synthesis: 9, 22
- Nitrogen metabolism: 9, 6
- Drug metabolism: 8, 3
- Glutathione metabolism: 8, 9
- Starch and sucrose metabolism: 8, 5
- Heme synthesis: 8, 8
- Urea cycle: 7, 9
- Aminosugar metabolism: 7, 5
- Beta-alanine metabolism: 5, 12
- Unassigned: 5, 5
- Nucleotide salvage pathway: 4, 4
- Tetrahydrobiopterin metabolism: 4, 5
- Others: 4, 7
- Pentose and glucuronate interconversions: 3, 2
- Cholesterol metabolism: 3, 2
- Inositol phosphate metabolism: 3, 1
- ROS detoxification: 3, 10
- Transport, extracellular: 2, 2
- Nucleotide sugar metabolism: 2, 2
- Galactose metabolism: 2, 1
- tRNA Charging: 2, 2
- Selenoamino acid metabolism: 2, 2
- Carbon fixation pathways in prokaryotes: 1, 6
- Phosphonate and phosphinate metabolism: 1, 1
- Aminobenzoate degradation: 1, 2
- Vitamin C metabolism: 1, 1
- Miscellaneous: 1, 3
- Biosynthesis of siderophore group nonribosomal peptides: 1, 3
- Aminophosphonate metabolism: 1, 1
- Oxidative phosphorylation: 1, 1
- Lipoate metabolism: 1, 1
- Transport: 1, 0
- Reactions with no subsystem: 1, 0